One subsystem of GCA_009680455.1 (dienerlab/2026_strain_course), a genome-scale metabolic model of an organism or community that the file does not name: 37 reactions and 1 gene.

reaction | equation | compartment | EC | gene rule | PMID
ATP:D-glucose 6-phosphotransferase | ATP + D-Glucose → H+ + ADP + D-glucose-6-phosphate | cytosol | 2.7.1.1, 2.7.1.2 | WKRD01000015_1_10 | -
ITP:D-glucose 6-phosphotransferase | D-Glucose + ITP → H+ + D-glucose-6-phosphate + IDP | cytosol | 2.7.1.1, 2.7.1.2 | WKRD01000015_1_10 | -
ATP:D-fructose 6-phosphotransferase | ATP + D-Fructose → H+ + ADP + D-fructose-6-phosphate | cytosol | 2.7.1.1, 2.7.1.2 | WKRD01000015_1_10 | -
ITP:D-fructose 6-phosphotransferase | ITP + D-Fructose → H+ + IDP + D-fructose-6-phosphate | cytosol | 2.7.1.1, 2.7.1.2 | WKRD01000015_1_10 | -
dATP:D-glucose 6-phosphotransferase | D-Glucose + dATP → H+ + D-glucose-6-phosphate + dADP | cytosol | 2.7.1.1, 2.7.1.2 | WKRD01000015_1_10 | -
dATP:D-fructose 6-phosphotransferase | D-Fructose + dATP → H+ + D-fructose-6-phosphate + dADP | cytosol | 2.7.1.1, 2.7.1.2 | WKRD01000015_1_10 | -
ATP:D-mannose 6-phosphotransferase | ATP + D-Mannose → H+ + ADP + D-mannose-6-phosphate | cytosol | 2.7.1.1, 2.7.1.2 | WKRD01000015_1_10 | -
ITP:D-mannose 6-phosphotransferase | ITP + D-Mannose → H+ + IDP + D-mannose-6-phosphate | cytosol | 2.7.1.1, 2.7.1.2 | WKRD01000015_1_10 | -
dATP:D-mannose 6-phosphotransferase | dATP + D-Mannose → H+ + D-mannose-6-phosphate + dADP | cytosol | 2.7.1.1, 2.7.1.2 | WKRD01000015_1_10 | -
ATP:beta-D-glucose 6-phosphotransferase | beta-D-Glucose + ATP → H+ + ADP + beta-D-Glucose 6-phosphate | cytosol | 2.7.1.1, 2.7.1.2 | WKRD01000015_1_10 | -
ATP:D-glucosamine 6-phosphotransferase | ATP + GLUM → H+ + ADP + D-Glucosamine phosphate | cytosol | 2.7.1.1, 2.7.1.2 | WKRD01000015_1_10 | -
ITP:D-glucosamine 6-phosphotransferase | ITP + GLUM → H+ + IDP + D-Glucosamine phosphate | cytosol | 2.7.1.1, 2.7.1.2 | WKRD01000015_1_10 | -
dATP:D-glucosamine 6-phosphotransferase | dATP + GLUM → H+ + D-Glucosamine phosphate + dADP | cytosol | 2.7.1.1, 2.7.1.2 | WKRD01000015_1_10 | -
ATP:D-hexose 6-phosphotransferase | ATP + D-Hexose → ADP + D-Hexose 6-phosphate | cytosol | 2.7.1.1, 2.7.1.2 | WKRD01000015_1_10 | -
ITP:D-hexose 6-phosphotransferase | ITP + D-Hexose → IDP + D-Hexose 6-phosphate | cytosol | 2.7.1.1, 2.7.1.2 | WKRD01000015_1_10 | -
dATP:D-hexose 6-phosphotransferase | dATP + D-Hexose → dADP + D-Hexose 6-phosphate | cytosol | 2.7.1.1, 2.7.1.2 | WKRD01000015_1_10 | -
ATP:D-hexose 6-phosphotransferase | ATP + Sorbitol → H+ + ADP + Sorbitol 6-phosphate | cytosol | 2.7.1.1, 2.7.1.2 | WKRD01000015_1_10 | -
ITP:D-hexose 6-phosphotransferase | ITP + Sorbitol → H+ + IDP + Sorbitol 6-phosphate | cytosol | 2.7.1.1, 2.7.1.2 | WKRD01000015_1_10 | -
dATP:D-hexose 6-phosphotransferase | dATP + Sorbitol → H+ + dADP + Sorbitol 6-phosphate | cytosol | 2.7.1.1, 2.7.1.2 | WKRD01000015_1_10 | -
ITP:D-glucose 6-phosphotransferase | ITP + ALPHA-D-GLUCOSE → H+ + IDP + 6-O-phosphonato-alpha-D-glucopyranose | cytosol | 2.7.1.1, 2.7.1.2 | WKRD01000015_1_10 | -
ITP:D-glucose 6-phosphotransferase | beta-D-Glucose + ITP → H+ + IDP + beta-D-Glucose 6-phosphate | cytosol | 2.7.1.1, 2.7.1.2 | WKRD01000015_1_10 | -
ATP:D-fructose 6-phosphotransferase | ATP + D-Fructose → H+ + ADP + 6-O-phosphonato-beta-D-fructofuranose | cytosol | 2.7.1.1, 2.7.1.2 | WKRD01000015_1_10 | -
ITP:D-fructose 6-phosphotransferase | ITP + D-Fructose → H+ + IDP + 6-O-phosphonato-beta-D-fructofuranose | cytosol | 2.7.1.1, 2.7.1.2 | WKRD01000015_1_10 | -
dATP:D-glucose 6-phosphotransferase | dATP + ALPHA-D-GLUCOSE → H+ + dADP + 6-O-phosphonato-alpha-D-glucopyranose | cytosol | 2.7.1.1, 2.7.1.2 | WKRD01000015_1_10 | -
dATP:D-glucose 6-phosphotransferase | beta-D-Glucose + dATP → H+ + dADP + beta-D-Glucose 6-phosphate | cytosol | 2.7.1.1, 2.7.1.2 | WKRD01000015_1_10 | -
dATP:D-fructose 6-phosphotransferase | D-Fructose + dATP → H+ + dADP + 6-O-phosphonato-beta-D-fructofuranose | cytosol | 2.7.1.1, 2.7.1.2 | WKRD01000015_1_10 | -
ATP:D-mannose 6-phosphotransferase | ATP + ALPHA-D-MANNOSE → H+ + ADP + D-mannose-6-phosphate | cytosol | 2.7.1.1, 2.7.1.2 | WKRD01000015_1_10 | -
ATP:D-mannose 6-phosphotransferase | ATP + beta-D-Mannose → H+ + ADP + D-mannose-6-phosphate | cytosol | 2.7.1.1, 2.7.1.2 | WKRD01000015_1_10 | -
ITP:D-mannose 6-phosphotransferase | ITP + ALPHA-D-MANNOSE → H+ + IDP + D-mannose-6-phosphate | cytosol | 2.7.1.1, 2.7.1.2 | WKRD01000015_1_10 | -
ITP:D-mannose 6-phosphotransferase | ITP + beta-D-Mannose → H+ + IDP + D-mannose-6-phosphate | cytosol | 2.7.1.1, 2.7.1.2 | WKRD01000015_1_10 | -
dATP:D-mannose 6-phosphotransferase | dATP + ALPHA-D-MANNOSE → H+ + D-mannose-6-phosphate + dADP | cytosol | 2.7.1.1, 2.7.1.2 | WKRD01000015_1_10 | -
dATP:D-mannose 6-phosphotransferase | dATP + beta-D-Mannose → H+ + D-mannose-6-phosphate + dADP | cytosol | 2.7.1.1, 2.7.1.2 | WKRD01000015_1_10 | -
ATP:alpha-D-glucose 6-phosphotransferase | ATP + ALPHA-D-GLUCOSE → H+ + ADP + 6-O-phosphonato-alpha-D-glucopyranose | cytosol | 2.7.1.1, 2.7.1.2 | WKRD01000015_1_10 | -
ATP:D-glucosamine 6-phosphotransferase | ATP + beta-D-Glucosamine → H+ + ADP + D-Glucosamine phosphate | cytosol | 2.7.1.1, 2.7.1.2 | WKRD01000015_1_10 | -
ITP:D-glucosamine 6-phosphotransferase | ITP + beta-D-Glucosamine → H+ + IDP + D-Glucosamine phosphate | cytosol | 2.7.1.1, 2.7.1.2 | WKRD01000015_1_10 | -
dATP:D-glucosamine 6-phosphotransferase | dATP + beta-D-Glucosamine → H+ + D-Glucosamine phosphate + dADP | cytosol | 2.7.1.1, 2.7.1.2 | WKRD01000015_1_10 | -
ATP:D-fructose 6-phosphotransferase | ATP + FRUCTOSE → H+ + ADP + 6-O-phosphonato-beta-D-fructofuranose | cytosol | 2.7.1.1, 2.7.1.2 | WKRD01000015_1_10 | -

Subsystem: trehalose degradation IV